Biosynthesis of siderophore group nonribosomal peptides in Shewanella baltica (strain OS185)
Subsystem of Path2Models BMID000000141705, a genome-scale metabolic model of Shewanella baltica (strain OS185). It holds 1 reaction and 2 genes.
The model assigns no subsystems; reactions are grouped by the KEGG pathway of their KEGG reaction, so a group may be only a fragment of its pathway. Arrows are two-way because the pipeline did not curate directions.

reaction | equation | compartment | EC | gene rule | PMID
chorismate hydroxymutase | chorismate(2-) <-> isochorismate(2-) | intracellular | 5.4.4.2, 5.4.99.6 | Shew185_4311 or MetaCyc_GJ99_4448_MONOMER | -